One subsystem of GCA_006742065.1 (dienerlab/2026_strain_course), a genome-scale metabolic model of an organism or community that the file does not name: 4 reactions and 2 genes.

- PRPP + Adenine → PPi + H+ + AMP in the cytosol. AMP:diphosphate phospho-D-ribosyltransferase (EC 2.4.2.7), encoded by AP019716_1_116 or AP019716_1_1232.
- PRPP + Guanine → PPi + H+ + GMP in the cytosol. GMP:diphosphate 5-phospho-alpha-D-ribosyltransferase (EC 2.4.2.22), encoded by AP019716_1_116 or AP019716_1_1232.
- PRPP + 5-Amino-4-imidazolecarboxyamide → PPi + H+ + AICAR in the cytosol. 1-(5'-Phosphoribosyl)-5-amino-4-imidazolecarboxamide:pyrophosphate phosphoribosyltransferase (EC 2.4.2.7), encoded by AP019716_1_1232.
- PPi + H+ + AICAR ⇌ PRPP + C04051 in the cytosol. adenine phosphoribosyltransferase (EC 2.4.2.7), encoded by AP019716_1_1232.

Subsystem: adenine and adenosine salvage II